# Starch and sucrose metabolism - Bacillus sp. R45
KEGG pathway bacx00500
Organism: Bacillus sp. R45 (Prokaryotes > Bacteria > Bacilli > Bacillus)
Derived from the reference map by orthology, which does not show that the pathway is active here.
Only part of this genome's gene assignments is listed here.
Class: Metabolism > Carbohydrate metabolism

## Reactions
* alpha,alpha'-Trehalose 6-phosphate => D-Glucose + D-Glucose 6-phosphate. H2O + alpha,alpha'-Trehalose 6-phosphate <=> D-Glucose + D-Glucose 6-phosphate (R00837, EC 3.2.1.122). Catalysed by maltose-6'-phosphate glucosidase: glvA (L3V45_04055).
* Cellobiose => 6-Phospho-beta-D-glucosyl-(1,4)-D-glucose. Protein N(pi)-phospho-L-histidine + Cellobiose <=> Protein histidine + 6-Phospho-beta-D-glucosyl-(1,4)-D-glucose (R11172, EC 2.7.1.205). Catalysed by cellobiose PTS system EIIB component: L3V45_18375.
* Maltose 6'-phosphate => D-Glucose + D-Glucose 6-phosphate. H2O + Maltose 6'-phosphate <=> D-Glucose + D-Glucose 6-phosphate (R00838, EC 3.2.1.122). Catalysed by maltose-6'-phosphate glucosidase: glvA.
